One subsystem of jmc_SalMet (jeremymchacon/comets_protocols), a genome-scale metabolic model of an organism or community that the file does not name: 5 reactions.
The model file names no subsystems; reactions are grouped by the subsystem or pathway that their identifiers have in BiGG, VMH, KEGG or MetaCyc, so a group may be only a fragment of its pathway.

reaction | equation | compartment | EC | gene rule | PMID
3 hydroxyisobutyrate dehydrogenase | 3-Hydroxy-2-methylpropanoate + Nicotinamide adenine dinucleotide => 2-Methyl-3-oxopropanoate + H+ + Nicotinamide adenine dinucleotide - reduced | cytosol | - | - | -
Tryptophanase  L cysteine | cys-L + H2O => Hydrogen sulfide + H+ + Ammonium + Pyruvate | cytosol | 4.4.1.1, 4.4.1.28, 4.4.1.8 | - | -
Formylmethionine deformylase | N Formyl L methionine C6H10NO3S + H2O => Formate + met-L | cytosol | 3.5.1.31 | - | -
L methionine R oxide reductase  trdrd | L methionine R oxide C5H11NO3S + Reduced thioredoxin => H2O + met-L + Oxidized thioredoxin | cytosol | - | - | -
L methionine S oxide reductase  trdrd | L Methionine S oxide C5H11NO3S + Reduced thioredoxin => H2O + met-L + Oxidized thioredoxin | cytosol | 1.8.4.13, 1.8.4.14 | - | -

Subsystem: Amino acids and related molecules